# Valine, leucine and isoleucine degradation - Prochlorococcus marinus AS9601
KEGG pathway pmb00280
Organism: Prochlorococcus marinus AS9601 (Prokaryotes > Bacteria > Cyanobacteriota > Prochlorococcus)
Projected from a reference pathway through KEGG orthologs, so not all of it need apply to this organism.
Class: Metabolism > Amino acid metabolism

Reactions:
L-Leucine <=> 4-Methyl-2-oxopentanoate. L-Leucine + 2-Oxoglutarate <=> 4-Methyl-2-oxopentanoate + L-Glutamate (R01090, EC 2.6.1.42). Catalysed by branched-chain amino acid aminotransferase: ilvE (A9601_09831), A9601_19031.
Enzyme N6-(dihydrolipoyl)lysine => Enzyme N6-(lipoyl)lysine. Enzyme N6-(dihydrolipoyl)lysine + NAD+ <=> Enzyme N6-(lipoyl)lysine + NADH + H+ (R07618, EC 1.8.1.4). Catalysed by dihydrolipoyl dehydrogenase: lpd (A9601_14971).
(S)-Methylmalonate semialdehyde => Methylmalonate. (S)-Methylmalonate semialdehyde + NAD+ + H2O <=> Methylmalonate + NADH + H+ (R03869, EC 1.2.1.3). Catalysed by aldehyde dehydrogenase (NAD+): A9601_03571.
L-Valine <=> 3-Methyl-2-oxobutanoic acid. L-Valine + 2-Oxoglutarate <=> 3-Methyl-2-oxobutanoic acid + L-Glutamate (R01214, EC 2.6.1.42). Catalysed by branched-chain amino acid aminotransferase: ilvE, A9601_19031.
L-Isoleucine <=> (S)-3-Methyl-2-oxopentanoic acid. L-Isoleucine + 2-Oxoglutarate <=> (S)-3-Methyl-2-oxopentanoic acid + L-Glutamate (R02199, EC 2.6.1.42). Catalysed by branched-chain amino acid aminotransferase: ilvE, A9601_19031.
